Glycerophospholipid metabolism in Salmonella enterica subsp enterica serovar Newport str CVM 37978 (part 2 of 2)
Subsystem of AGORA2 Salmonella enterica subsp enterica serovar Newport str CVM 37978, a genome-scale metabolic model of Salmonella enterica subsp enterica serovar Newport str CVM 37978, version 2.01. It holds 204 reactions and 68 genes.

104. anteisoheptadecanoyl-phosphatidylserine decarboxylase (PSDAI17), EC 4.1.1.65
   H+ + Phosphatidylserine (14-methyl-hexadecanoyl, anteiso-C17) → CO2 + Phosphatidylethanolamine (14-methyl-hexadecanoyl, anteiso-C17)  (cytosol)
   Genes: SEEN978_RS28990

105. isotetradecanoyl-glycerol-3-phosphate O-acyltransferase (G3PATI14), EC 2.3.1.15
   Glycerol 3-phosphate + H+ + fa1coa,Iso-C14:0 CoA Isotetradecanoyl-CoA → 1-isotetradecanoyl-sn-glycerol 3-phosphate (12-methyl-tridecanoyl, iso-C14) + CoA  (cytosol)
   Genes: (SEEN978_RS28420 or WP_001272784.1) or (SEEN978_RS25390 and SEEN978_RS26995)

106. isotetradecanoyl-1-acylglycerol-3-phosphate O-acyltransferase (ACOAAGPATI14), EC 2.3.1.51
   1-isotetradecanoyl-sn-glycerol 3-phosphate (12-methyl-tridecanoyl, iso-C14) + fa1coa,Iso-C14:0 CoA Isotetradecanoyl-CoA → CoA + H+ + 1,2-diisotetradecanoyl-sn-glycerol 3-phosphate (12-methyl-tridecanoyl, iso-C14)  (cytosol)
   Genes: WP_000965730.1 or SEEN978_RS25560

107. isotetradecanoyl-phosphatidate cytidylyltransferase (DASYNI14), EC 2.7.7.41
   CTP + H+ + 1,2-diisotetradecanoyl-sn-glycerol 3-phosphate (12-methyl-tridecanoyl, iso-C14) → CDP-1,2-diisotetradecanoylglycerol (12-methyl-tridecanoyl, iso-C14) + Diphosphate  (cytosol)
   Genes: SEEN978_RS32065 or WP_000922426.1

108. isotetradecanoyl-CDPdiacylglycerolsn-glycerol-3-phosphate 3-phosphatidyltransferase (PGSAI14), EC 2.7.8.5
   CDP-1,2-diisotetradecanoylglycerol (12-methyl-tridecanoyl, iso-C14) + Glycerol 3-phosphate → CMP + H+ + Phosphatidylglycerophosphate (12-methyltridecanoyl, iso-C14)  (cytosol)
   Genes: SEEN978_RS38920 or WP_001160192.1

109. isotetradecanoyl-Phosphatidylglycerophosphate phosphohydrolase (PGPPI14), EC 3.1.3.27
   H2O + Phosphatidylglycerophosphate (12-methyltridecanoyl, iso-C14) → Phosphatidylglycerol (12-methyltridecanoyl, iso-C14) + phosphate  (cytosol)
   Genes: (WP_000154063.1 or SEEN978_RS30720) or (WP_000948651.1 or SEEN978_RS41570)

110. isotetradecanoyl-CDPdiacylglycerol-serine O-phosphatidyltransferase (PSSAI14), EC 2.7.8.8
   CDP-1,2-diisotetradecanoylglycerol (12-methyl-tridecanoyl, iso-C14) + L-serine → CMP + H+ + Phosphatidylserine (12-methyl-tridecanoyl, iso-C14)  (cytosol)
   Genes: SEEN978_RS36835

111. isotetradecanoyl-phosphatidylserine decarboxylase (PSDI14), EC 4.1.1.65
   H+ + Phosphatidylserine (12-methyl-tridecanoyl, iso-C14) → CO2 + Phosphatidylethanolamine (12-methyl-tridecanoyl, iso-C14)  (cytosol)
   Genes: SEEN978_RS28990

112. isopentadecanoyl-glycerol-3-phosphate O-acyltransferase (G3PATI15), EC 2.3.1.15
   Glycerol 3-phosphate + H+ + fa3coa,Iso-C15:0 CoA Isopentadecanoyl-CoA → 1-isopentadecanoyl-sn-glycerol 3-phosphate (13-methyl-tetradecanoyl, iso-C15) + CoA  (cytosol)
   Genes: (SEEN978_RS28420 or WP_001272784.1) or (SEEN978_RS25390 and SEEN978_RS26995)

113. isopentadecanoyl-1-acylglycerol-3-phosphate O-acyltransferase (ACOAAGPATI15), EC 2.3.1.51
   1-isopentadecanoyl-sn-glycerol 3-phosphate (13-methyl-tetradecanoyl, iso-C15) + fa3coa,Iso-C15:0 CoA Isopentadecanoyl-CoA → CoA + H+ + 1,2-diisopentadecanoyl-sn-glycerol 3-phosphate (13-methyl-tetradecanoyl, iso-C15)  (cytosol)
   Genes: WP_000965730.1 or SEEN978_RS25560

114. isopentadecanoyl-phosphatidate cytidylyltransferase (DASYNI15), EC 2.7.7.41
   CTP + H+ + 1,2-diisopentadecanoyl-sn-glycerol 3-phosphate (13-methyl-tetradecanoyl, iso-C15) → CDP-1,2-diisopentadecanoylglycerol (13-methyl-tetradecanoyl, iso-C15) + Diphosphate  (cytosol)
   Genes: SEEN978_RS32065 or WP_000922426.1

115. isopentadecanoyl-CDPdiacylglycerolsn-glycerol-3-phosphate 3-phosphatidyltransferase (PGSAI15), EC 2.7.8.5
   CDP-1,2-diisopentadecanoylglycerol (13-methyl-tetradecanoyl, iso-C15) + Glycerol 3-phosphate → CMP + H+ + Phosphatidylglycerophosphate (13-methyltetradecanoyl, iso-C15)  (cytosol)
   Genes: SEEN978_RS38920 or WP_001160192.1

116. isopentadecanoyl-Phosphatidylglycerophosphate phosphohydrolase (PGPPI15), EC 3.1.3.27
   H2O + Phosphatidylglycerophosphate (13-methyltetradecanoyl, iso-C15) → Phosphatidylglycerol (13-methyltetradecanoyl, iso-C15) + phosphate  (cytosol)
   Genes: (WP_000154063.1 or SEEN978_RS30720) or (WP_000948651.1 or SEEN978_RS41570)

117. isopentadecanoyl-CDPdiacylglycerol-serine O-phosphatidyltransferase (PSSAI15), EC 2.7.8.8
   CDP-1,2-diisopentadecanoylglycerol (13-methyl-tetradecanoyl, iso-C15) + L-serine → CMP + H+ + Phosphatidylserine (13-methyl-tetradecanoyl, iso-C15)  (cytosol)
   Genes: SEEN978_RS36835

118. isopentadecanoyl-phosphatidylserine decarboxylase (PSDI15), EC 4.1.1.65
   H+ + Phosphatidylserine (13-methyl-tetradecanoyl, iso-C15) → CO2 + Phosphatidylethanolamine (13-methyl-tetradecanoyl, iso-C15)  (cytosol)
   Genes: SEEN978_RS28990

119. isohexadecanoyl-glycerol-3-phosphate O-acyltransferase (G3PATI16), EC 2.3.1.15
   Glycerol 3-phosphate + H+ + fa6coa,Iso-C16:0 CoA Isohexadecanoyl-CoA → 1-isohexadecanoyl-sn-glycerol 3-phosphate (14-methyl-pentadecanoyl, iso-C16) + CoA  (cytosol)
   Genes: (WP_001272784.1 or SEEN978_RS28420) or (SEEN978_RS26995 and SEEN978_RS25390)

120. isohexadecanoyl-1-acylglycerol-3-phosphate O-acyltransferase (ACOAAGPATI16), EC 2.3.1.51
   1-isohexadecanoyl-sn-glycerol 3-phosphate (14-methyl-pentadecanoyl, iso-C16) + fa6coa,Iso-C16:0 CoA Isohexadecanoyl-CoA → CoA + H+ + 1,2-diisohexadecanoyl-sn-glycerol 3-phosphate (14-methyl-pentadecanoyl, iso-C16)  (cytosol)
   Genes: WP_000965730.1 or SEEN978_RS25560

121. isohexadecanoyl-phosphatidate cytidylyltransferase (DASYNI16), EC 2.7.7.41
   CTP + H+ + 1,2-diisohexadecanoyl-sn-glycerol 3-phosphate (14-methyl-pentadecanoyl, iso-C16) → CDP-1,2-diisohexadecanoylglycerol (14-methyl-pentadecanoyl, iso-C16) + Diphosphate  (cytosol)
   Genes: WP_000922426.1 or SEEN978_RS32065

122. isohexadecanoyl-CDPdiacylglycerolsn-glycerol-3-phosphate 3-phosphatidyltransferase (PGSAI16), EC 2.7.8.5
   CDP-1,2-diisohexadecanoylglycerol (14-methyl-pentadecanoyl, iso-C16) + Glycerol 3-phosphate → CMP + H+ + Phosphatidylglycerophosphate (14-methylpentadecanoyl, iso-C16)  (cytosol)
   Genes: SEEN978_RS38920 or WP_001160192.1

123. isohexadecanoyl-Phosphatidylglycerophosphate phosphohydrolase (PGPPI16), EC 3.1.3.27
   H2O + Phosphatidylglycerophosphate (14-methylpentadecanoyl, iso-C16) → Phosphatidylglycerol (14-methylpentadecanoyl, iso-C16) + phosphate  (cytosol)
   Genes: (WP_000154063.1 or SEEN978_RS30720) or (SEEN978_RS41570 or WP_000948651.1)

124. isohexadecanoyl-CDPdiacylglycerol-serine O-phosphatidyltransferase (PSSAI16), EC 2.7.8.8
   CDP-1,2-diisohexadecanoylglycerol (14-methyl-pentadecanoyl, iso-C16) + L-serine → CMP + H+ + Phosphatidylserine (14-methyl-pentadecanoyl, iso-C16)  (cytosol)
   Genes: SEEN978_RS36835

125. isohexadecanoyl-phosphatidylserine decarboxylase (PSDI16), EC 4.1.1.65
   H+ + Phosphatidylserine (14-methyl-pentadecanoyl, iso-C16) → CO2 + Phosphatidylethanolamine (14-methyl-pentadecanoyl, iso-C16)  (cytosol)
   Genes: SEEN978_RS28990

126. isoheptadecanoyl-glycerol-3-phosphate O-acyltransferase (G3PATI17), EC 2.3.1.15
   Glycerol 3-phosphate + fa11coa, Iso-C17:0 CoA Isoheptadecanoyl-CoA → 1-isoheptadecanoyl-sn-glycerol 3-phosphate (15-methyl-hexadecanoyl, iso-C17) + CoA  (cytosol)
   Genes: (WP_001272784.1 or SEEN978_RS28420) or (SEEN978_RS26995 and SEEN978_RS25390)

127. isoheptadecanoyl-1-acylglycerol-3-phosphate O-acyltransferase (ACOAAGPATI17), EC 2.3.1.51
   1-isoheptadecanoyl-sn-glycerol 3-phosphate (15-methyl-hexadecanoyl, iso-C17) + fa11coa, Iso-C17:0 CoA Isoheptadecanoyl-CoA → CoA + 1,2-diisoheptadecanoyl-sn-glycerol 3-phosphate (15-methyl-hexadecanoyl, iso-C17)  (cytosol)
   Genes: SEEN978_RS25560 or WP_000965730.1

128. isoheptadecanoyl-phosphatidate cytidylyltransferase (DASYNI17), EC 2.7.7.41
   CTP + H+ + 1,2-diisoheptadecanoyl-sn-glycerol 3-phosphate (15-methyl-hexadecanoyl, iso-C17) → CDP-1,2-diisoheptadecanoylglycerol (15-methyl-hexadecanoyl, iso-C17) + Diphosphate  (cytosol)
   Genes: WP_000922426.1 or SEEN978_RS32065

129. isoheptadecanoyl-CDPdiacylglycerolsn-glycerol-3-phosphate 3-phosphatidyltransferase (PGSAI17), EC 2.7.8.5
   CDP-1,2-diisoheptadecanoylglycerol (15-methyl-hexadecanoyl, iso-C17) + Glycerol 3-phosphate → CMP + H+ + Phosphatidylglycerophosphate (15-methyl-hexadecanoyl, iso-C17)  (cytosol)
   Genes: SEEN978_RS38920 or WP_001160192.1

130. isoheptadecanoyl-Phosphatidylglycerophosphate phosphohydrolase (PGPPI17), EC 3.1.3.27
   H2O + Phosphatidylglycerophosphate (15-methyl-hexadecanoyl, iso-C17) → Phosphatidylglycerol (15-methyl-hexadecanoyl, iso-C17) + phosphate  (cytosol)
   Genes: (WP_000154063.1 or SEEN978_RS30720) or (SEEN978_RS41570 or WP_000948651.1)

131. isoheptadecanoyl-CDPdiacylglycerol-serine O-phosphatidyltransferase (PSSAI17), EC 2.7.8.8
   CDP-1,2-diisoheptadecanoylglycerol (15-methyl-hexadecanoyl, iso-C17) + L-serine → CMP + H+ + Phosphatidylserine (15-methyl-hexadecanoyl, iso-C17)  (cytosol)
   Genes: SEEN978_RS36835

132. isoheptadecanoyl-phosphatidylserine decarboxylase (PSDI17), EC 4.1.1.65
   H+ + Phosphatidylserine (15-methyl-hexadecanoyl, iso-C17) → CO2 + Phosphatidylethanolamine (15-methyl-hexadecanoyl, iso-C17)  (cytosol)
   Genes: SEEN978_RS28990

133. Glycerol-3-Phosphate Dehydrogenase (NAD) (G3PD1), EC 1.1.1.94
   Glycerol 3-phosphate + NAD+ ⇌ Dihydroxyacetone phosphate + H+ + NADH  (cytosol)
   Genes: SEEN978_RS35785 or SEEN978_RS35785

134. Alkaline Phosphatase (ALKP), EC 3.1.3.1
   Dihydroxyacetone phosphate + H2O → glycerone + phosphate  (cytosol)
   Genes: WP_031606651.1 or WP_000985570.1 or WP_000217910.1

135. Acyl-CoA:glycerone-phosphate O-acyltransferase (GPOAT)
   Acyl coenzyme A + Dihydroxyacetone phosphate ⇌ 1-acylglycerone 3-phosphate(2-) + CoA + H+  (cytosol)
   Genes: SEEN978_RS28160 or WP_001122767.1

136. glycerol-3-phosphate dehydrogenase (NADP) (G3PD2), EC 1.1.1.94
   Glycerol 3-phosphate + NADP+ → Dihydroxyacetone phosphate + H+ + NADPH  (cytosol)
   Genes: SEEN978_RS35785 or SEEN978_RS35785

137. glycerol-3-phosphate dehydrogenase (ubiquinone-8) (G3PD5), EC 1.1.99.5
   Glycerol 3-phosphate + Ubiquinone-8 → Dihydroxyacetone phosphate + Ubiquinol-8  (cytosol)
   Genes: WP_000448180.1

138. glycerol-3-phosphate dehydrogenase (menaquinone-8) (G3PD6), EC 1.1.99.5
   Glycerol 3-phosphate + Menaquinone 8 → Dihydroxyacetone phosphate + Menaquinol 8  (cytosol)
   Genes: SEEN978_RS45635 or (SEEN978_RS46480 and (SEEN978_RS46475 or WP_000667146.1))

139. glycerol-3-phosphate dehydrogenase (demethylmenaquinone-8) (G3PD7), EC 1.1.99.5
   2-Demethylmenaquinone 8 + Glycerol 3-phosphate → 2-Demethylmenaquinol 8 + Dihydroxyacetone phosphate  (cytosol)
   Genes: SEEN978_RS45635 or (SEEN978_RS46480 and (SEEN978_RS46475 or WP_000667146.1))

140. glycerol 3 phosphate dehydrogenase FAD irreversible (G3PD8i)
   FAD + Glycerol 3-phosphate → Dihydroxyacetone phosphate + FADH2  (cytosol)
   Genes: (SEEN978_RS46475 or WP_000667146.1) or SEEN978_RS45635 or SEEN978_RS46480 or WP_000448180.1

141. Phosphatidylserine syntase (n-C14:0) (PSSA140), EC 2.7.8.8
   CDP-1,2-ditetradecanoylglycerol + L-serine → CMP + H+ + phosphatidylserine (ditetradecanoyl, n-C14:0)  (cytosol)
   Genes: SEEN978_RS36835

142. Phosphatidylserine decarboxylase (n-C14:0) (PSD140), EC 4.1.1.65
   H+ + phosphatidylserine (ditetradecanoyl, n-C14:0) → CO2 + phosphatidylethanolamine (ditetradecanoyl, n-C14:0)  (cytosol)
   Genes: SEEN978_RS28990

143. N-Acyl-L-amino-acid amidohydrolase (ALAAH)
   N-Acyl-L-amino acid + H2O ⇌ R total + H+ + L-2-Amino acid  (cytosol)
   Genes: WP_001277825.1

144. 6-carboxyhexanoate-CoA ligase (CHCOAL), EC 6.2.1.14
   ATP + CoA + Pimelate → AMP + Pimeloyl-CoA + Diphosphate  (cytosol)

145. diacylglycerol kinase (n-C12:0) (DAGK120), EC 2.7.1.107
   1,2-Diacyl-sn-glycerol (didodecanoyl, n-C12:0) + ATP → ADP + H+ + 1,2-didodecanoyl-sn-glycerol 3-phosphate  (cytosol)
   Genes: WP_000002900.1 or SEEN978_RS28425

146. diacylglycerol kinase (n-C14:0) (DAGK140), EC 2.7.1.107
   1,2-Diacyl-sn-glycerol (ditetradecanoyl, n-C14:0) + ATP → ADP + H+ + 1,2-ditetradecanoyl-sn-glycerol 3-phosphate  (cytosol)
   Genes: SEEN978_RS28425 or WP_000002900.1

147. diacylglycerol kinase (n-C14:1) (DAGK141), EC 2.7.1.107
   1,2-Diacyl-sn-glycerol (ditetradec-7-enoyl, n-C14:1) + ATP → ADP + H+ + 1,2-ditetradec-7-enoyl-sn-glycerol 3-phosphate  (cytosol)
   Genes: WP_000002900.1 or SEEN978_RS28425

148. diacylglycerol kinase (n-C16:0) (DAGK160), EC 2.7.1.107
   1,2-Diacyl-sn-glycerol (dihexadecanoyl, n-C16:0) + ATP → ADP + H+ + 1,2-dihexadecanoyl-sn-glycerol 3-phosphate  (cytosol)
   Genes: SEEN978_RS28425 or WP_000002900.1

149. diacylglycerol kinase (n-C16:1) (DAGK161), EC 2.7.1.107
   1,2-Diacyl-sn-glycerol (dihexadec-9-enoyl, n-C16:1) + ATP → ADP + H+ + 1,2-dihexadec-9-enoyl-sn-glycerol 3-phosphate  (cytosol)
   Genes: WP_000002900.1 or SEEN978_RS28425

150. diacylglycerol kinase (n-C18:0) (DAGK180), EC 2.7.1.107
   1,2-Diacyl-sn-glycerol (dioctadecanoyl, n-C18:0) + ATP → ADP + H+ + 1,2-dioctadecanoyl-sn-glycerol 3-phosphate  (cytosol)
   Genes: WP_000002900.1 or SEEN978_RS28425

151. diacylglycerol kinase (n-C18:1) (DAGK181), EC 2.7.1.107
   1,2-Diacyl-sn-glycerol (dioctadec-11-enoyl, n-C18:1) + ATP → ADP + H+ + 1,2-dioctadec-11-enoyl-sn-glycerol 3-phosphate  (cytosol)
   Genes: WP_000002900.1 or SEEN978_RS28425

152. Ethanolamine-Phosphate Cytidylyltransferase (EPCTX), EC 2.7.7.14
   (2-Aminoethyl)phosphonate + CTP + H+ → CMP-2-aminoethylphosphonate + Diphosphate  (cytosol)
   Genes: SEEN978_RS31790

153. Glycerophosphodiester Phosphodiesterase (Glycerophosphocholine) (GPDDA1), EC 3.1.4.2, 3.1.4.46
   sn-Glycero-3-phosphocholine + H2O → Choline + Glycerol 3-phosphate + H+  (cytosol)
   Genes: (WP_000073547.1 or SEEN978_RS45505 or WP_000858952.1) or SEEN978_RS46490

154. Choline dehydrogenase (NADP) (CHOLDH)
   Choline + NADP+ ⇌ betaine aldehyde + H+ + NADPH  (cytosol)
   Genes: SEEN978_RS40870 or WP_000864924.1 or WP_000152553.1 or SEEN978_RS29560 or SEEN978_RS41755

155. Phosphatidylcholine:Sterol O-Acyltransferase (HMR_0634), EC 2.3.1.43
   cholesterol + Phosphatidylcholine → lysophosphatidylcholine + cholesterol ester  (cytosol)
   Genes: WP_000118945.1 or SEEN978_RS36605

156. Lysolecithin 2,3-acylmutase (LPCHOL23AM)
   2-Acyl-Sn-Glycero-3-Phosphocholine ⇌ lysophosphatidylcholine  (cytosol)
   Genes: SEEN978_RS42925 or WP_000071169.1

157. anteisoheptadecanoyl-Diacylglycerol kinase (IAHDGK), EC 2.7.1.107
   1,2-Dianteisoheptadecanoyl-sn-glycerol + ATP → ADP + H+ + 1,2-dianteisoheptadecanoyl-sn-glycerol 3-phosphate (14-methyl-hexadecanoyl, anteiso-C17)  (cytosol)
   Genes: WP_000002900.1 or SEEN978_RS28425

158. anteisopentadecanoyl-Diacylglycerol kinase (IAPDGK), EC 2.7.1.107
   1,2-Dianteisopentadecanoyl-sn-glycerol + ATP → ADP + H+ + 1,2-dianteisopentadecanoyl-sn-glycerol 3-phosphate (12-methyl-tetradecanoyl, anteiso-C15)  (cytosol)
   Genes: SEEN978_RS28425 or WP_000002900.1

159. isoheptadecanoyl-Diacylglycerol kinase (IHDGK), EC 2.7.1.107
   1,2-Diisoheptadecanoyl-sn-glycerol + ATP → ADP + H+ + 1,2-diisoheptadecanoyl-sn-glycerol 3-phosphate (15-methyl-hexadecanoyl, iso-C17)  (cytosol)
   Genes: WP_000002900.1 or SEEN978_RS28425

160. isohexadecanoyl-Diacylglycerol kinase (IHXDGK), EC 2.7.1.107
   1,2-Diisohexadecanoyl-sn-glycerol + ATP → ADP + H+ + 1,2-diisohexadecanoyl-sn-glycerol 3-phosphate (14-methyl-pentadecanoyl, iso-C16)  (cytosol)
   Genes: SEEN978_RS28425 or WP_000002900.1

161. isopentadecanoyl-Diacylglycerol kinase (IPDGK), EC 2.7.1.107
   1,2-Diisopentadecanoyl-sn-glycerol + ATP → ADP + H+ + 1,2-diisopentadecanoyl-sn-glycerol 3-phosphate (13-methyl-tetradecanoyl, iso-C15)  (cytosol)
   Genes: SEEN978_RS28425 or WP_000002900.1

162. isotetradecanoyl-Diacylglycerol kinase (ITDGK), EC 2.7.1.107
   1,2-Diisotetradecanoyl-sn-glycerol + ATP → ADP + H+ + 1,2-diisotetradecanoyl-sn-glycerol 3-phosphate (12-methyl-tridecanoyl, iso-C14)  (cytosol)
   Genes: WP_000002900.1 or SEEN978_RS28425

163. Lysophospholipase L1 (2-acylglycerophosphoethanolamine, n-C12:0) (LPLIPAL1E120), EC 3.1.1.5
   1-Acyl-sn-glycero-3-phosphoethanolamine (n-C12:0) + H2O → laurate + sn-Glycero-3-phosphoethanolamine + H+  (cytosol)
   Genes: WP_000487685.1 or SEEN978_RS43530

164. Glycerophosphodiester phosphodiesterase (Glycerophosphoethanolamine) (GPDDA2), EC 3.1.4.46
   sn-Glycero-3-phosphoethanolamine + H2O → Ethanolamine + Glycerol 3-phosphate + H+  (cytosol)
   Genes: (WP_000858952.1 or SEEN978_RS45505 or WP_000073547.1) or SEEN978_RS46490

165. Lysophospholipase L1 (2-acylglycerophosphoethanolamine, n-C14:0) (LPLIPAL1E140), EC 3.1.1.5
   1-Acyl-sn-glycero-3-phosphoethanolamine (n-C14:0) + H2O → sn-Glycero-3-phosphoethanolamine + H+ + tetradecanoate (n-C14:0)  (cytosol)
   Genes: WP_000487685.1 or SEEN978_RS43530

166. Lysophospholipase L1 (2-acylglycerophosphoethanolamine, n-C14:1) (LPLIPAL1E141), EC 3.1.1.5
   1-Acyl-sn-glycero-3-phosphoethanolamine (n-C14:1) + H2O → sn-Glycero-3-phosphoethanolamine + H+ + tetradecenoate (n-C14:1)  (cytosol)
   Genes: WP_000487685.1 or SEEN978_RS43530

167. Lysophospholipase L1 (2-acylglycerophosphoethanolamine, n-C16:0) (LPLIPAL1E160), EC 3.1.1.5
   1-Acyl-sn-glycero-3-phosphoethanolamine (n-C16:0) + H2O → sn-Glycero-3-phosphoethanolamine + H+ + Hexadecanoate (n-C16:0)  (cytosol)
   Genes: WP_000487685.1 or SEEN978_RS43530

168. Lysophospholipase L1 (2-acylglycerophosphoethanolamine, n-C16:1) (LPLIPAL1E161), EC 3.1.1.5
   1-Acyl-sn-glycero-3-phosphoethanolamine (n-C16:1) + H2O → sn-Glycero-3-phosphoethanolamine + H+ + Hexadecenoate (n-C16:1)  (cytosol)
   Genes: WP_000487685.1 or SEEN978_RS43530

169. Lysophospholipase L1 (2-acylglycerophosphoethanolamine, n-C18:0) (LPLIPAL1E180), EC 3.1.1.5
   1-Acyl-sn-glycero-3-phosphoethanolamine (n-C18:0) + H2O → sn-Glycero-3-phosphoethanolamine + H+ + octadecanoate (n-C18:0)  (cytosol)
   Genes: WP_000487685.1 or SEEN978_RS43530

170. Lysophospholipase L1 (2-acylglycerophosphoethanolamine, n-C18:1) (LPLIPAL1E181), EC 3.1.1.5
   1-Acyl-sn-glycero-3-phosphoethanolamine (n-C18:1) + H2O → sn-Glycero-3-phosphoethanolamine + H+ + octadecenoate (n-C18:1)  (cytosol)
   Genes: SEEN978_RS43530 or WP_000487685.1

171. Lysophospholipase L1 (2-acylglycerophosphoglycerol, n-C12:0) (LPLIPAL1G120), EC 3.1.1.5
   1-Acyl-sn-glycero-3-phosphoglycerol (n-C12:0) + H2O → laurate + Glycerophosphoglycerol + H+  (cytosol)
   Genes: SEEN978_RS43530 or WP_000487685.1

172. Glycerophosphodiester phosphodiesterase (Glycerophosphoglycerol) (GPDDA4), EC 3.1.4.46
   Glycerophosphoglycerol + H2O → Glycerol 3-phosphate + Glycerol + H+  (cytosol)
   Genes: (WP_000858952.1 or WP_000073547.1 or SEEN978_RS45505) or SEEN978_RS46490

173. Lysophospholipase L1 (2-acylglycerophosphoglycerol, n-C14:0) (LPLIPAL1G140), EC 3.1.1.5
   1-Acyl-sn-glycero-3-phosphoglycerol (n-C14:0) + H2O → Glycerophosphoglycerol + H+ + tetradecanoate (n-C14:0)  (cytosol)
   Genes: SEEN978_RS43530 or WP_000487685.1

174. Lysophospholipase L1 (2-acylglycerophosphoglycerol, n-C14:1) (LPLIPAL1G141), EC 3.1.1.5
   1-Acyl-sn-glycero-3-phosphoglycerol (n-C14:1) + H2O → Glycerophosphoglycerol + H+ + tetradecenoate (n-C14:1)  (cytosol)
   Genes: SEEN978_RS43530 or WP_000487685.1

175. Lysophospholipase L1 (2-acylglycerophosphoglycerol, n-C16:0) (LPLIPAL1G160), EC 3.1.1.5
   1-Acyl-sn-glycero-3-phosphoglycerol (n-C16:0) + H2O → Glycerophosphoglycerol + H+ + Hexadecanoate (n-C16:0)  (cytosol)
   Genes: WP_000487685.1 or SEEN978_RS43530

176. Lysophospholipase L1 (2-acylglycerophosphoglycerol, n-C16:1) (LPLIPAL1G161), EC 3.1.1.5
   1-Acyl-sn-glycero-3-phosphoglycerol (n-C16:1) + H2O → Glycerophosphoglycerol + H+ + Hexadecenoate (n-C16:1)  (cytosol)
   Genes: WP_000487685.1 or SEEN978_RS43530

177. Lysophospholipase L1 (2-acylglycerophosphoglycerol, n-C18:0) (LPLIPAL1G180), EC 3.1.1.5
   1-Acyl-sn-glycero-3-phosphoglycerol (n-C18:0) + H2O → Glycerophosphoglycerol + H+ + octadecanoate (n-C18:0)  (cytosol)
   Genes: SEEN978_RS43530 or WP_000487685.1

178. Lysophospholipase L1 (2-acylglycerophosphoglycerol, n-C18:1) (LPLIPAL1G181), EC 3.1.1.5
   1-Acyl-sn-glycero-3-phosphoglycerol (n-C18:1) + H2O → Glycerophosphoglycerol + H+ + octadecenoate (n-C18:1)  (cytosol)
   Genes: WP_000487685.1 or SEEN978_RS43530

179. Lysophospholipase L2 (2-acylglycerophosphotidate, n-C12:0) (LPLIPAL2A120), EC 3.1.1.5
   2-dodecanoyl-sn-glycerol 3-phosphate + H2O → laurate + Glycerol 3-phosphate + 2 H+  (cytosol)
   Genes: SEEN978_RS43530 or WP_000487685.1

180. Lysophospholipase L2 (2-acylglycerophosphotidate, n-C14:0) (LPLIPAL2A140), EC 3.1.1.5
   2-tetradecanoyl-sn-glycerol 3-phosphate + H2O → Glycerol 3-phosphate + 2 H+ + tetradecanoate (n-C14:0)  (cytosol)
   Genes: SEEN978_RS43530 or WP_000487685.1

181. Lysophospholipase L2 (2-acylglycerophosphotidate, n-C14:1) (LPLIPAL2A141), EC 3.1.1.5
   2-tetradec-7-enoyl-sn-glycerol 3-phosphate + H2O → Glycerol 3-phosphate + 2 H+ + tetradecenoate (n-C14:1)  (cytosol)
   Genes: WP_000487685.1 or SEEN978_RS43530

182. Lysophospholipase L2 (2-acylglycerophosphotidate, n-C16:0) (LPLIPAL2A160), EC 3.1.1.5
   2-hexadecanoyl-sn-glycerol 3-phosphate + H2O → Glycerol 3-phosphate + 2 H+ + Hexadecanoate (n-C16:0)  (cytosol)
   Genes: SEEN978_RS43530 or WP_000487685.1

183. Lysophospholipase L2 (2-acylglycerophosphotidate, n-C16:1) (LPLIPAL2A161), EC 3.1.1.5
   2-hexadec-9-enoyl-sn-glycerol 3-phosphate + H2O → Glycerol 3-phosphate + 2 H+ + Hexadecenoate (n-C16:1)  (cytosol)
   Genes: WP_000487685.1 or SEEN978_RS43530

184. Lysophospholipase L2 (2-acylglycerophosphotidate, n-C18:0) (LPLIPAL2A180), EC 3.1.1.5
   2-octadecanoyl-sn-glycerol 3-phosphate + H2O → Glycerol 3-phosphate + 2 H+ + octadecanoate (n-C18:0)  (cytosol)
   Genes: WP_000487685.1 or SEEN978_RS43530

185. Lysophospholipase L2 (2-acylglycerophosphotidate, n-C18:1) (LPLIPAL2A181), EC 3.1.1.5
   2-octadec-11-enoyl-sn-glycerol 3-phosphate + H2O → Glycerol 3-phosphate + 2 H+ + octadecenoate (n-C18:1)  (cytosol)
   Genes: SEEN978_RS43530 or WP_000487685.1

186. Lysophospholipase L2 (2-acylglycerophosphoethanolamine, n-C12:0) (LPLIPAL2E120), EC 3.1.1.5
   2-Acyl-sn-glycero-3-phosphoethanolamine (n-C12:0) + H2O → laurate + sn-Glycero-3-phosphoethanolamine + H+  (cytosol)
   Genes: SEEN978_RS43530 or WP_000487685.1

187. Lysophospholipase L2 (2-acylglycerophosphoethanolamine, n-C14:0) (LPLIPAL2E140), EC 3.1.1.5
   2-Acyl-sn-glycero-3-phosphoethanolamine (n-C14:0) + H2O → sn-Glycero-3-phosphoethanolamine + H+ + tetradecanoate (n-C14:0)  (cytosol)
   Genes: WP_000487685.1 or SEEN978_RS43530

188. Lysophospholipase L2 (2-acylglycerophosphoethanolamine, n-C14:1) (LPLIPAL2E141), EC 3.1.1.5
   2-Acyl-sn-glycero-3-phosphoethanolamine (n-C14:1) + H2O → sn-Glycero-3-phosphoethanolamine + H+ + tetradecenoate (n-C14:1)  (cytosol)
   Genes: WP_000487685.1 or SEEN978_RS43530

189. Lysophospholipase L2 (2-acylglycerophosphoethanolamine, n-C16:0) (LPLIPAL2E160), EC 3.1.1.5
   2-Acyl-sn-glycero-3-phosphoethanolamine (n-C16:0) + H2O → sn-Glycero-3-phosphoethanolamine + H+ + Hexadecanoate (n-C16:0)  (cytosol)
   Genes: WP_000487685.1 or SEEN978_RS43530

190. Lysophospholipase L2 (2-acylglycerophosphoethanolamine, n-C16:1) (LPLIPAL2E161), EC 3.1.1.5
   2-Acyl-sn-glycero-3-phosphoethanolamine (n-C16:1) + H2O → sn-Glycero-3-phosphoethanolamine + H+ + Hexadecenoate (n-C16:1)  (cytosol)
   Genes: WP_000487685.1 or SEEN978_RS43530

191. Lysophospholipase L2 (2-acylglycerophosphoethanolamine, n-C18:0) (LPLIPAL2E180), EC 3.1.1.5
   2-Acyl-sn-glycero-3-phosphoethanolamine (n-C18:0) + H2O → sn-Glycero-3-phosphoethanolamine + H+ + octadecanoate (n-C18:0)  (cytosol)
   Genes: WP_000487685.1 or SEEN978_RS43530

192. Lysophospholipase L2 (2-acylglycerophosphoethanolamine, n-C18:1) (LPLIPAL2E181), EC 3.1.1.5
   2-Acyl-sn-glycero-3-phosphoethanolamine (n-C18:1) + H2O → sn-Glycero-3-phosphoethanolamine + H+ + octadecenoate (n-C18:1)  (cytosol)
   Genes: SEEN978_RS43530 or WP_000487685.1

193. Lysophospholipase L2 (2-acylglycerophosphoglycerol, n-C12:0) (LPLIPAL2G120), EC 3.1.1.5
   2-Acyl-sn-glycero-3-phosphoglycerol (n-C12:0) + H2O → laurate + Glycerophosphoglycerol + H+  (cytosol)
   Genes: WP_000487685.1 or SEEN978_RS43530

194. Lysophospholipase L2 (2-acylglycerophosphoglycerol, n-C14:0) (LPLIPAL2G140), EC 3.1.1.5
   2-Acyl-sn-glycero-3-phosphoglycerol (n-C14:0) + H2O → Glycerophosphoglycerol + H+ + tetradecanoate (n-C14:0)  (cytosol)
   Genes: WP_000487685.1 or SEEN978_RS43530

195. Lysophospholipase L2 (2-acylglycerophosphoglycerol, n-C14:1) (LPLIPAL2G141), EC 3.1.1.5
   2-Acyl-sn-glycero-3-phosphoglycerol (n-C14:1) + H2O → Glycerophosphoglycerol + H+ + tetradecenoate (n-C14:1)  (cytosol)
   Genes: WP_000487685.1 or SEEN978_RS43530

196. Lysophospholipase L2 (2-acylglycerophosphoglycerol, n-C16:0) (LPLIPAL2G160), EC 3.1.1.5
   2-Acyl-sn-glycero-3-phosphoglycerol (n-C16:0) + H2O → Glycerophosphoglycerol + H+ + Hexadecanoate (n-C16:0)  (cytosol)
   Genes: WP_000487685.1 or SEEN978_RS43530

197. Lysophospholipase L2 (2-acylglycerophosphoglycerol, n-C16:1) (LPLIPAL2G161), EC 3.1.1.5
   2-Acyl-sn-glycero-3-phosphoglycerol (n-C16:1) + H2O → Glycerophosphoglycerol + H+ + Hexadecenoate (n-C16:1)  (cytosol)
   Genes: WP_000487685.1 or SEEN978_RS43530

198. Lysophospholipase L2 (2-acylglycerophosphoglycerol, n-C18:0) (LPLIPAL2G180), EC 3.1.1.5
   2-Acyl-sn-glycero-3-phosphoglycerol (n-C18:0) + H2O → Glycerophosphoglycerol + H+ + octadecanoate (n-C18:0)  (cytosol)
   Genes: WP_000487685.1 or SEEN978_RS43530

199. Lysophospholipase L2 (2-acylglycerophosphoglycerol, n-C18:1) (LPLIPAL2G181), EC 3.1.1.5
   2-Acyl-sn-glycero-3-phosphoglycerol (n-C18:1) + H2O → Glycerophosphoglycerol + H+ + octadecenoate (n-C18:1)  (cytosol)
   Genes: WP_000487685.1 or SEEN978_RS43530

200. Serine-phosphoethanolamine ethanolaminephosphohydrolase (SERPEAPH)
   H2O + Serine phosphoethanolamine ⇌ O-phosphonatoethanaminium(1-) + H+ + L-serine  (cytosol)
   Genes: SEEN978_RS25510

201. Phosphoethanolamine Cytidyltransferase (PETHCT), EC 2.7.7.14
   CTP + O-phosphonatoethanaminium(1-) + H+ → CDP-ethanolamine(1-) + Diphosphate  (cytosol)
   Genes: SEEN978_RS31790

202. Alkyl Acylglycerol Phosphoethanolamine Transferase (AGLPET)
   1-alkyl 2-acylglycerol + CDP-ethanolamine(1-) + H+ → 1-alkyl 2-acylglycerol 3-phosphoethanolamine + CMP + H2O  (cytosol)
   Genes: WP_000964138.1 or SEEN978_RS32560

203. S-Adenosyl-L-Methionine:Ethanolamine-Phosphate N-Methyltransferase (r0480), EC 2.1.1.103
   S-Adenosyl-L-methionine + O-phosphonatoethanaminium(1-) ⇌ N-methylethanolaminium phosphate(1-) + S-Adenosyl-L-homocysteine + H+  (cytosol)
   Genes: WP_000138967.1

204. CTP:N-methylethanolamine-phosphate cytidylyltransferase (MEAPCT)
   N-methylethanolaminium phosphate(1-) + CTP + H+ ⇌ CDP-N-methylethanolamine + Diphosphate  (cytosol)
   Genes: WP_000741641.1 or SEEN978_RS24695